INTRACELLULAR DEMAND in an organism or community that the file does not name
Subsystem of AUG25_reduced_model_CF_ZeLa_P4_Bio148 (LewisLabUCSD/iCHO3K), a genome-scale metabolic model of an organism or community that the file does not name. It holds 1 reaction.

Boundary reactions, Golgi apparatus, leaves the system: IgG.